# Microbial metabolism in diverse environments - Melioribacter roseus
KEGG pathway mro01120
Organism: Melioribacter roseus (Prokaryotes > Bacteria > Ignavibacteriota > Melioribacter)
Genes are placed on KEGG's reference pathway by orthology. The organism may not use every step.
Class: Pathway map

[Pentose phosphate pathway (Pentose phosphate cycle) (module M00004, complete in this genome)]
Step 1: beta-D-Glucose 6-phosphate <=> D-Glucono-1,5-lactone 6-phosphate. beta-D-Glucose 6-phosphate + NADP+ <=> D-Glucono-1,5-lactone 6-phosphate + NADPH + H+ (R02736, EC 1.1.1.363, 1.1.1.49). Catalysed by glucose-6-phosphate 1-dehydrogenase: MROS_0001. Alternatively: beta-D-Glucose 6-phosphate + NAD+ <=> D-Glucono-1,5-lactone 6-phosphate + NADH + H+ (R10907, EC 1.1.1.363). Catalysed by glucose-6-phosphate 1-dehydrogenase: MROS_0001.
Step 2: D-Glucono-1,5-lactone 6-phosphate <=> 6-Phospho-D-gluconate. D-Glucono-1,5-lactone 6-phosphate + H2O <=> 6-Phospho-D-gluconate (R02035, EC 3.1.1.31). Catalysed by 6-phosphogluconolactonase: MROS_0002.
Step 3: 6-Phospho-D-gluconate <=> D-Ribulose 5-phosphate. 6-Phospho-D-gluconate + NADP+ <=> D-Ribulose 5-phosphate + CO2 + NADPH + H+ (R01528, EC 1.1.1.44). Catalysed by 6-phosphogluconate dehydrogenase: MROS_2333. Alternatively: 6-Phospho-D-gluconate + NAD+ <=> D-Ribulose 5-phosphate + CO2 + NADH + H+ (R10221, EC 1.1.1.343). Catalysed by 6-phosphogluconate dehydrogenase: MROS_2333.
Step 4: D-Ribulose 5-phosphate <=> D-Xylulose 5-phosphate (R01529, EC 5.1.3.1). Catalysed by ribulose-phosphate 3-epimerase: MROS_2501.
Step 5: From the product of step 3: D-Ribulose 5-phosphate <=> D-Ribose 5-phosphate. D-Ribose 5-phosphate <=> D-Ribulose 5-phosphate (R01056, EC 5.3.1.6). Catalysed by ribose 5-phosphate isomerase A: MROS_0521; ribose 5-phosphate isomerase B: MROS_0016.
Step 6: D-Ribose 5-phosphate + D-Xylulose 5-phosphate <=> Sedoheptulose 7-phosphate + D-Glyceraldehyde 3-phosphate. Sedoheptulose 7-phosphate + D-Glyceraldehyde 3-phosphate <=> D-Ribose 5-phosphate + D-Xylulose 5-phosphate (R01641, EC 2.2.1.1). Catalysed by transketolase: MROS_0693, MROS_2334.
Step 7: Sedoheptulose 7-phosphate + D-Glyceraldehyde 3-phosphate <=> D-Erythrose 4-phosphate + D-Fructose 6-phosphate (R08575, EC 2.2.1.2). Catalysed by transaldolase: MROS_1726.
Step 8: D-Erythrose 4-phosphate + D-Xylulose 5-phosphate <=> D-Fructose 6-phosphate + D-Glyceraldehyde 3-phosphate. D-Fructose 6-phosphate + D-Glyceraldehyde 3-phosphate <=> D-Erythrose 4-phosphate + D-Xylulose 5-phosphate (R01067, EC 2.2.1.1). Catalysed by transketolase: MROS_0693, MROS_2334.
Step 9: D-Fructose 6-phosphate <=> alpha-D-Glucose 6-phosphate. alpha-D-Glucose 6-phosphate <=> D-Fructose 6-phosphate (R13199, EC 5.3.1.9). Catalysed by glucose/mannose-6-phosphate isomerase: MROS_2578.
Step 10: alpha-D-Glucose 6-phosphate <=> beta-D-Glucose 6-phosphate (R02739, EC 5.3.1.9). Catalysed by glucose/mannose-6-phosphate isomerase: MROS_2578.

[Phosphate acetyltransferase-acetate kinase pathway, acetyl-CoA => acetate (module M00579, complete in this genome)]
Step 1: Acetyl-CoA <=> Acetyl phosphate. Acetyl-CoA + Orthophosphate <=> CoA + Acetyl phosphate (R00230, EC 2.3.1.8). Catalysed by phosphate acetyltransferase: MROS_2846; putative phosphotransacetylase: MROS_0105.
Step 2: Acetyl phosphate <=> Acetate. ATP + Acetate <=> ADP + Acetyl phosphate (R00315, EC 2.7.2.1). Catalysed by acetate kinase: MROS_0094, MROS_1926.

[CAM (Crassulacean acid metabolism), dark (module M00168, complete in this genome)]
Step 1: Phosphoenolpyruvate + CO2 <=> Oxaloacetate. Orthophosphate + Oxaloacetate <=> H2O + Phosphoenolpyruvate + CO2 (R00345, EC 4.1.1.31). Catalysed by phosphoenolpyruvate carboxylase: MROS_0477.
Step 2: Oxaloacetate <=> (S)-Malate. (S)-Malate + NAD+ <=> Oxaloacetate + NADH + H+ (R00342, EC 1.1.1.37). Catalysed by malate dehydrogenase: MROS_2852.

[CAM (Crassulacean acid metabolism), light (module M00169, complete in this genome)]
Step 1: (S)-Malate <=> Pyruvate + CO2. (S)-Malate + NADP+ <=> Pyruvate + CO2 + NADPH + H+ (R00216, EC 1.1.1.40). Catalysed by malate dehydrogenase (oxaloacetate-decarboxylating)(NADP+): MROS_1690.
Step 2: Pyruvate <=> Phosphoenolpyruvate. ATP + Pyruvate + Orthophosphate <=> AMP + Phosphoenolpyruvate + Diphosphate (R00206, EC 2.7.9.1). Catalysed by pyruvate, orthophosphate dikinase: MROS_1835.

[Reductive citrate cycle (Arnon-Buchanan cycle) (module M00173, partly present)]
Step 1: Acetyl-CoA <=> Pyruvate. 2 Reduced ferredoxin + Acetyl-CoA + CO2 + 2 H+ <=> 2 Oxidized ferredoxin + Pyruvate + CoA (R01196, EC 1.2.7.1, 1.2.7.11). Catalysed by 2-oxoglutarate/2-oxoacid ferredoxin oxidoreductase subunit alpha: MROS_1977, MROS_2262; 2-oxoglutarate/2-oxoacid ferredoxin oxidoreductase subunit beta: MROS_1978, MROS_2263; pyruvate-ferredoxin/flavodoxin oxidoreductase: MROS_2663. Alternatively: Pyruvate + CoA + Oxidized flavodoxin <=> Acetyl-CoA + CO2 + Reduced flavodoxin (R10866, EC 1.2.8.1). Catalysed by pyruvate-ferredoxin/flavodoxin oxidoreductase: MROS_2663.
Step 2: Pyruvate <=> Phosphoenolpyruvate. ATP + Pyruvate + H2O <=> AMP + Phosphoenolpyruvate + Orthophosphate (R00199, EC 2.7.9.2). Catalysed by pyruvate, water dikinase: MROS_2798. Alternatively: Reaction R00206 (MROS_1835), as in step 2 of module M00169.
Step 3: Phosphoenolpyruvate <=> Oxaloacetate. Reaction R00345 (MROS_0477), as in step 1 of module M00168.
Step 4: Oxaloacetate <=> (S)-Malate. Reaction R00342 (MROS_2852), as in step 2 of module M00168.
Step 5: (S)-Malate <=> Fumarate. (S)-Malate <=> Fumarate + H2O (R01082, EC 4.2.1.2). Catalysed by fumarate hydratase, class II: MROS_0178.
Step 6: Fumarate <=> Succinate. Quinone + Succinate <=> Hydroquinone + Fumarate (R02164, EC 1.3.5.1). Catalysed by succinate dehydrogenase flavoprotein subunit: MROS_0458; succinate dehydrogenase iron-sulfur subunit: MROS_0457; succinate dehydrogenase cytochrome b subunit: MROS_0459.
Step 7: Succinate <=> Succinyl-CoA. ATP + Succinate + CoA <=> ADP + Orthophosphate + Succinyl-CoA (R00405, EC 6.2.1.5). Catalysed by succinyl-CoA synthetase alpha subunit: MROS_2713; succinyl-CoA synthetase beta subunit: MROS_0845.
Step 8: Succinyl-CoA <=> 2-Oxoglutarate. 2 Reduced ferredoxin + Succinyl-CoA + CO2 + 2 H+ <=> 2 Oxidized ferredoxin + 2-Oxoglutarate + CoA (R01197, EC 1.2.7.11, 1.2.7.3). Catalysed by 2-oxoglutarate/2-oxoacid ferredoxin oxidoreductase subunit alpha: MROS_1977, MROS_2262; 2-oxoglutarate/2-oxoacid ferredoxin oxidoreductase subunit beta: MROS_1978, MROS_2263; 2-oxoglutarate ferredoxin oxidoreductase subunit delta: MROS_2261; 2-oxoglutarate ferredoxin oxidoreductase subunit gamma: MROS_2264.
Step 9: 2-Oxoglutarate <=> Isocitrate. Isocitrate + NADP+ <=> 2-Oxoglutarate + CO2 + NADPH + H+ (R00267, EC 1.1.1.42). Catalysed by isocitrate dehydrogenase: MROS_1410.
Step 10: Isocitrate <=> cis-Aconitate. Isocitrate <=> cis-Aconitate + H2O (R01900, EC 4.2.1.3). Catalysed by aconitate hydratase: MROS_1507.
Step 11: cis-Aconitate <=> Citrate. Citrate <=> cis-Aconitate + H2O (R01325, EC 4.2.1.3). Catalysed by aconitate hydratase: MROS_1507.
Step 12: Citrate <=> (3S)-Citryl-CoA. Reaction R01322. No gene is listed for this step.
Step 13: (3S)-Citryl-CoA <=> Oxaloacetate + Acetyl-CoA. Reaction R00354. No gene is listed for this step.

[Reductive pentose phosphate cycle (Calvin cycle) (module M00165, partly present)]
Step 1: CO2 + D-Ribulose 1,5-bisphosphate <=> 3-Phospho-D-glycerate. Reaction R00024. No gene is listed for this step.
Step 2: 3-Phospho-D-glycerate <=> 3-Phospho-D-glyceroyl phosphate. ATP + 3-Phospho-D-glycerate <=> ADP + 3-Phospho-D-glyceroyl phosphate (R01512, EC 2.7.2.3). Catalysed by phosphoglycerate kinase: MROS_1921.
Step 3: 3-Phospho-D-glyceroyl phosphate <=> D-Glyceraldehyde 3-phosphate. D-Glyceraldehyde 3-phosphate + Orthophosphate + NAD+ <=> 3-Phospho-D-glyceroyl phosphate + NADH + H+ (R01061, EC 1.2.1.12). Catalysed by glyceraldehyde 3-phosphate dehydrogenase (phosphorylating): MROS_1920.
Step 4: D-Glyceraldehyde 3-phosphate <=> Glycerone phosphate (R01015, EC 5.3.1.1). Catalysed by triosephosphate isomerase (TIM): MROS_1843.
Step 5: D-Glyceraldehyde 3-phosphate + Glycerone phosphate <=> D-Fructose 1,6-bisphosphate. D-Fructose 1,6-bisphosphate <=> Glycerone phosphate + D-Glyceraldehyde 3-phosphate (R01068, EC 4.1.2.13). Catalysed by fructose-bisphosphate aldolase, class II: MROS_0675.
Step 6: D-Fructose 1,6-bisphosphate <=> D-Fructose 6-phosphate. D-Fructose 1,6-bisphosphate + H2O <=> D-Fructose 6-phosphate + Orthophosphate (R00762, EC 3.1.3.11). Catalysed by fructose-1,6-bisphosphatase I: MROS_1556.
Step 7: D-Fructose 6-phosphate + D-Glyceraldehyde 3-phosphate <=> D-Erythrose 4-phosphate + D-Xylulose 5-phosphate. Reaction R01067 (MROS_0693, MROS_2334), as in step 8 of module M00004.
Step 8: D-Erythrose 4-phosphate + Glycerone phosphate <=> Sedoheptulose 1,7-bisphosphate. Sedoheptulose 1,7-bisphosphate <=> Glycerone phosphate + D-Erythrose 4-phosphate (R01829, EC 4.1.2.13). Catalysed by fructose-bisphosphate aldolase, class II: MROS_0675.
Step 9: From the product of step 7: D-Erythrose 4-phosphate + D-Fructose 6-phosphate <=> Sedoheptulose 7-phosphate + D-Glyceraldehyde 3-phosphate. Reaction R08575 (MROS_1726), as in step 7 of module M00004.
Step 10: From the product of step 8: Sedoheptulose 1,7-bisphosphate <=> Sedoheptulose 7-phosphate. Reaction R01845. No gene is listed for this step.
Step 11: Sedoheptulose 7-phosphate + D-Glyceraldehyde 3-phosphate <=> D-Ribose 5-phosphate + D-Xylulose 5-phosphate. Reaction R01641 (MROS_0693, MROS_2334), as in step 6 of module M00004.
Step 12: D-Ribose 5-phosphate <=> D-Ribulose 5-phosphate. Reaction R01056 (MROS_0521, MROS_0016), as in step 5 of module M00004.
Step 13: From the product of step 11: D-Xylulose 5-phosphate <=> D-Ribulose 5-phosphate. Reaction R01529 (MROS_2501), as in step 4 of module M00004.
Step 14: D-Ribulose 5-phosphate <=> D-Ribulose 1,5-bisphosphate. Reaction R01523. No gene is listed for this step.

[Methylcitrate cycle (module M00982, partly present)]
Step 1: Oxaloacetate + Propanoyl-CoA <=> 2-Methylcitrate. Reaction R00931. No gene is listed for this step.
Step 2: 2-Methylcitrate <=> 2-Methyl-trans-aconitate. Reaction R11263. No gene is listed for this step.
Step 3: 2-Methyl-trans-aconitate <=> (Z)-But-2-ene-1,2,3-tricarboxylate. Reaction R11264. No gene is listed for this step.
Alternative to steps 2-3: 2-Methylcitrate <=> (Z)-But-2-ene-1,2,3-tricarboxylate. 2-Methylcitrate <=> (Z)-But-2-ene-1,2,3-tricarboxylate + H2O (R04424, EC 4.2.1.79). Catalysed by 2-methylcitrate dehydratase: MROS_2219.
Step 4: (Z)-But-2-ene-1,2,3-tricarboxylate <=> (2S,3R)-3-Hydroxybutane-1,2,3-tricarboxylate. (2S,3R)-3-Hydroxybutane-1,2,3-tricarboxylate <=> (Z)-But-2-ene-1,2,3-tricarboxylate + H2O (R04425, EC 4.2.1.99). Catalysed by aconitate hydratase A / 2-methylisocitrate dehydratase: MROS_1507.
Step 5: (2S,3R)-3-Hydroxybutane-1,2,3-tricarboxylate <=> Succinate. Reaction R00409. No gene is listed for this step.
Step 6: Succinate <=> Fumarate. Reaction R02164 (MROS_0458, MROS_0457, MROS_0459), as in step 6 of module M00173.
Step 7: Fumarate <=> (S)-Malate. Reaction R01082 (MROS_0178), as in step 5 of module M00173.
Step 8: (S)-Malate <=> Oxaloacetate. Reaction R00342 (MROS_2852), as in step 2 of module M00168.

[Semi-phosphorylative Entner-Doudoroff pathway, gluconate => glycerate-3P (module M00308, partly present)]
Step 1: D-Gluconic acid <=> 2-Dehydro-3-deoxy-D-gluconate. Reaction R01538. No gene is listed for this step.
Step 2: 2-Dehydro-3-deoxy-D-gluconate <=> 2-Dehydro-3-deoxy-6-phospho-D-gluconate. ATP + 2-Dehydro-3-deoxy-D-gluconate <=> ADP + 2-Dehydro-3-deoxy-6-phospho-D-gluconate (R01541, EC 2.7.1.45). Catalysed by 2-dehydro-3-deoxygluconokinase: MROS_1084, MROS_1370, MROS_2331.
Step 3: 2-Dehydro-3-deoxy-6-phospho-D-gluconate <=> D-Glyceraldehyde 3-phosphate + Pyruvate (R05605, EC 4.1.2.14). Catalysed by 2-dehydro-3-deoxyphosphogluconate aldolase / (4S)-4-hydroxy-2-oxoglutarate aldolase: MROS_1364, MROS_2329.
Step 4: D-Glyceraldehyde 3-phosphate <=> 3-Phospho-D-glyceroyl phosphate. Reaction R01061 (MROS_1920), as in step 3 of module M00165.
Step 5: 3-Phospho-D-glyceroyl phosphate <=> 3-Phospho-D-glycerate. Reaction R01512 (MROS_1921), as in step 2 of module M00165.

[Assimilatory sulfate reduction, sulfate => H2S (module M00176, partly present)]
Step 1: Sulfate <=> Adenylyl sulfate. ATP + Sulfate <=> Diphosphate + Adenylyl sulfate (R00529, EC 2.7.7.4). Catalysed by sulfate adenylyltransferase subunit 1: MROS_0864; sulfate adenylyltransferase subunit 2: MROS_0863.
Step 2: Adenylyl sulfate <=> 3'-Phosphoadenylyl sulfate. Reaction R00509. No gene is listed for this step.
Step 3: 3'-Phosphoadenylyl sulfate <=> Sulfite. Thioredoxin + 3'-Phosphoadenylyl sulfate <=> Thioredoxin disulfide + Sulfite + Adenosine 3',5'-bisphosphate (R02021, EC 1.8.4.8). Catalysed by phosphoadenosine phosphosulfate reductase: MROS_0862.
Step 4: Sulfite <=> Hydrogen sulfide. Hydrogen sulfide + 6 Oxidized ferredoxin + 3 H2O <=> Sulfite + 6 Reduced ferredoxin + 6 H+ (R00859, EC 1.8.7.1). Catalysed by sulfite reductase (ferredoxin): MROS_0866.

[Further reactions]
Acetyl-CoA <=> Malonyl-CoA. ATP + Acetyl-CoA + HCO3- <=> ADP + Orthophosphate + Malonyl-CoA (R00742, EC 6.4.1.2). Catalysed by acetyl-CoA carboxylase, biotin carboxylase subunit: MROS_2291; acetyl-CoA carboxylase carboxyl transferase subunit alpha: MROS_0294; acetyl-CoA carboxylase carboxyl transferase subunit beta: MROS_2414; acetyl-CoA carboxylase biotin carboxyl carrier protein: MROS_2290.
Propanoyl-CoA <=> (S)-Methylmalonyl-CoA. ATP + Propanoyl-CoA + HCO3- <=> ADP + Orthophosphate + (S)-Methylmalonyl-CoA (R01859, EC 6.4.1.3). Catalysed by propionyl-CoA carboxylase beta subunit: MROS_2594.
(S)-Methylmalonyl-CoA <=> (R)-Methylmalonyl-CoA. (R)-Methylmalonyl-CoA <=> (S)-Methylmalonyl-CoA (R02765, EC 5.1.99.1). Catalysed by methylmalonyl-CoA/ethylmalonyl-CoA epimerase: MROS_0643.
(R)-Methylmalonyl-CoA <=> Succinyl-CoA (R00833, EC 5.4.99.2). Catalysed by methylmalonyl-CoA mutase, N-terminal domain: MROS_0642, MROS_2723; methylmalonyl-CoA mutase, C-terminal domain: MROS_0387.
Acetoacetyl-CoA <=> Acetyl-CoA. 2 Acetyl-CoA <=> CoA + Acetoacetyl-CoA (R00238, EC 2.3.1.9). Catalysed by acetyl-CoA C-acetyltransferase: MROS_2203.
Acetaldehyde <=> Acetyl-CoA. Acetaldehyde + CoA + NAD+ <=> Acetyl-CoA + NADH + H+ (R00228, EC 1.2.1.10). Catalysed by acetaldehyde dehydrogenase (acetylating): MROS_0357.
(Z)-But-1-ene-1,2,4-tricarboxylate <=> Homoisocitrate. Homoisocitrate <=> (Z)-But-1-ene-1,2,4-tricarboxylate + H2O (R04371, EC 4.2.1.36). Catalysed by homoaconitate hydratase: MROS_2220.
(2S)-Ethylmalonyl-CoA <=> (2R)-Ethylmalonyl-CoA (R09979, EC 5.1.99.1). Catalysed by methylmalonyl-CoA/ethylmalonyl-CoA epimerase: MROS_0643.
Oxaloacetate + Acetyl-CoA <=> Citrate. Citrate + CoA <=> Acetyl-CoA + H2O + Oxaloacetate (R00351, EC 2.3.3.1). Catalysed by citrate synthase: MROS_2826.
Isocitrate <=> Oxalosuccinate. Isocitrate + NADP+ <=> Oxalosuccinate + NADPH + H+ (R01899, EC 1.1.1.42). Catalysed by isocitrate dehydrogenase: MROS_1410.
Oxalosuccinate <=> 2-Oxoglutarate. Oxalosuccinate <=> 2-Oxoglutarate + CO2 (R00268, EC 1.1.1.42). Catalysed by isocitrate dehydrogenase: MROS_1410.
2-Oxoglutarate <=> L-Glutamate. L-Glutamate + NADP+ + H2O <=> 2-Oxoglutarate + Ammonia + NADPH + H+ (R00248, EC 1.4.1.13, 1.4.1.4). Catalysed by glutamate dehydrogenase (NADP+): MROS_2024; glutamate synthase (NADPH) large chain: MROS_0712; glutamate synthase (NADPH) small chain: MROS_0711.
5-Aminopentanoate <=> 5-Oxopentanoate. 5-Aminopentanoate + 2-Oxoglutarate <=> 5-Oxopentanoate + L-Glutamate (R02274, EC 2.6.1.48). Catalysed by 4-aminobutyrate aminotransferase / (S)-3-amino-2-methylpropionate transaminase / 5-aminovalerate transaminase: MROS_1264.
5-Oxopentanoate <=> Glutarate. 5-Oxopentanoate + NAD+ + H2O <=> Glutarate + NADH + H+ (R02401, EC 1.2.1.20). Catalysed by succinate-semialdehyde dehydrogenase / glutarate-semialdehyde dehydrogenase: MROS_0734.
(S)-2-Hydroxyglutarate <=> 2-Oxoglutarate. (S)-2-Hydroxyglutarate + Quinone <=> 2-Oxoglutarate + Hydroquinone (R12217, EC 1.1.5.13). Catalysed by (S)-2-hydroxyglutarate dehydrogenase: MROS_0298.
Glutaryl-CoA <=> Crotonoyl-CoA. Glutaryl-CoA + Electron-transferring flavoprotein <=> Crotonoyl-CoA + Reduced electron-transferring flavoprotein + CO2 (R02488, EC 1.3.8.6). Catalysed by glutaryl-CoA dehydrogenase: MROS_2438.
L-2-Aminoadipate 6-semialdehyde <=> L-2-Aminoadipate (R13037). Catalysed by L-aminoadipate-semialdehyde dehydrogenase: MROS_2753.
Glycine <=> L-Serine. 5,10-Methylenetetrahydrofolate + Glycine + H2O <=> Tetrahydrofolate + L-Serine (R00945, EC 2.1.2.1). Catalysed by glycine hydroxymethyltransferase: MROS_0048.
Hydroxypyruvate <=> D-Glycerate. D-Glycerate + NAD+ <=> Hydroxypyruvate + NADH + H+ (R01388, EC 1.1.1.26). Catalysed by glyoxylate reductase: MROS_2405.
D-Glycerate <=> 2-Phospho-D-glycerate. D-Glycerate + ATP <=> 2-Phospho-D-glycerate + ADP (R08572, EC 2.7.1.165). Catalysed by glycerate 2-kinase: MROS_2727.
2-Phospho-D-glycerate <=> Phosphoenolpyruvate. 2-Phospho-D-glycerate <=> Phosphoenolpyruvate + H2O (R00658, EC 4.2.1.11). Catalysed by enolase 1/2/3: MROS_0349.
(3S)-3-Hydroxyadipyl-CoA <=> 3-Oxoadipyl-CoA. (3S)-3-Hydroxyadipyl-CoA + NAD+ <=> 3-Oxoadipyl-CoA + NADH + H+ (R06941, EC 1.1.1.157). Catalysed by 3-hydroxybutyryl-CoA dehydrogenase: MROS_1925, MROS_2536.
Acetate <=> Acetyl-CoA. ATP + Acetate + CoA <=> AMP + Diphosphate + Acetyl-CoA (R00235, EC 6.2.1.1). Catalysed by acetyl-CoA synthetase: MROS_2210.
10-Formyltetrahydrofolate <=> 5,10-Methenyltetrahydrofolate. 5,10-Methenyltetrahydrofolate + H2O <=> 10-Formyltetrahydrofolate + H+ (R01655, EC 3.5.4.9). Catalysed by methylenetetrahydrofolate dehydrogenase (NADP+) / methenyltetrahydrofolate cyclohydrolase: MROS_1909.
5,10-Methenyltetrahydrofolate <=> 5,10-Methylenetetrahydrofolate. 5,10-Methylenetetrahydrofolate + NADP+ <=> 5,10-Methenyltetrahydrofolate + NADPH (R01220, EC 1.5.1.5). Catalysed by methylenetetrahydrofolate dehydrogenase (NADP+) / methenyltetrahydrofolate cyclohydrolase: MROS_1909.
5,10-Methylenetetrahydrofolate <=> 5-Methyltetrahydrofolate. 5-Methyltetrahydrofolate + NAD+ <=> 5,10-Methylenetetrahydrofolate + NADH + H+ (R07168, EC 1.5.1.54). Catalysed by methylenetetrahydrofolate reductase (NADH): MROS_1781.
(2R)-O-Phospho-3-sulfolactate <=> (2R)-3-Sulfolactate. (2R)-O-Phospho-3-sulfolactate + H2O <=> (2R)-3-Sulfolactate + Orthophosphate (R05789, EC 3.1.3.71). Catalysed by 2-phosphosulfolactate phosphatase: MROS_1728.
(2R)-3-Sulfolactate <=> 3-Sulfopyruvate. (2R)-3-Sulfolactate + NAD+ <=> 3-Sulfopyruvate + NADH + H+ (R07136, EC 1.1.1.37). Catalysed by malate dehydrogenase: MROS_2852.
L-Aspartate <=> 4-Phospho-L-aspartate. ATP + L-Aspartate <=> ADP + 4-Phospho-L-aspartate (R00480, EC 2.7.2.4). Catalysed by aspartate kinase: MROS_1132; bifunctional aspartokinase / homoserine dehydrogenase 1: MROS_1524.
4-Phospho-L-aspartate <=> L-Aspartate 4-semialdehyde. L-Aspartate 4-semialdehyde + Orthophosphate + NADP+ <=> 4-Phospho-L-aspartate + NADPH + H+ (R02291, EC 1.2.1.11). Catalysed by aspartate-semialdehyde dehydrogenase: MROS_1133.
L-Ribulose 5-phosphate <=> D-Xylulose 5-phosphate (R05850, EC 5.1.3.4). Catalysed by L-ribulose-5-phosphate 4-epimerase: MROS_0029.
D-Galacturonate <=> D-Tagaturonate (R01983, EC 5.3.1.12). Catalysed by glucuronate isomerase: MROS_2327.
D-Fructose 6-phosphate <=> D-Fructose 1,6-bisphosphate. ATP + D-Fructose 6-phosphate <=> ADP + D-Fructose 1,6-bisphosphate (R00756, EC 2.7.1.11). Catalysed by ATP-dependent phosphofructokinase / diphosphate-dependent phosphofructokinase: MROS_1432, MROS_2233.
Oxaloacetate <=> Phosphoenolpyruvate. ATP + Oxaloacetate <=> ADP + Phosphoenolpyruvate + CO2 (R00341, EC 4.1.1.49). Catalysed by phosphoenolpyruvate carboxykinase (ATP): MROS_1372, MROS_1560.
Hydroxylamine <=> Nitrite. Hydroxylamine + H2O + 4 Ferricytochrome c <=> Nitrite + 4 Ferrocytochrome c + 5 H+ (R10164, EC 1.7.2.6). Catalysed by hydroxylamine dehydrogenase: MROS_1112.
Nitrite <=> Ammonia. Ammonia + 2 H2O + 6 Ferricytochrome c <=> Nitrite + 6 Ferrocytochrome c + 6 H+ (R05712, EC 1.7.2.2). Catalysed by nitrite reductase (cytochrome c-552): MROS_1098; cytochrome c nitrite reductase small subunit: MROS_1099.
Nitrous oxide <=> Nitrogen. Nitrogen + 2 Ferricytochrome c + H2O <=> Nitrous oxide + 2 Ferrocytochrome c + 2 H+ (R02804, EC 1.7.2.4). Catalysed by nitrous-oxide reductase: MROS_1104.
Acetate <=> Acetyl-CoA. ATP + Acetate + CoA <=> ADP + Acetyl-CoA + Orthophosphate (R00229, EC 6.2.1.13). Catalysed by acetate---CoA ligase (ADP-forming): MROS_1085.
Glycolate <=> Glyoxylate. Glycolate + NAD+ <=> Glyoxylate + NADH + H+ (R00717, EC 1.1.1.26). Catalysed by glyoxylate reductase: MROS_2405.
Pyruvate <=> Phosphoenolpyruvate. ATP + Pyruvate <=> ADP + Phosphoenolpyruvate (R00200, EC 2.7.1.40). Catalysed by pyruvate kinase: MROS_1384.
Pyruvate <=> Acetyl-CoA. Pyruvate + CoA + NAD+ <=> Acetyl-CoA + CO2 + NADH + H+ (R00209, EC 1.2.1.104). Catalysed by pyruvate dehydrogenase E1 component: MROS_0859; dihydrolipoyl dehydrogenase: MROS_0857; pyruvate dehydrogenase E2 component (dihydrolipoyllysine-residue acetyltransferase): MROS_0858, MROS_2259.
Succinate semialdehyde <=> Succinate. Succinate semialdehyde + NAD+ + H2O <=> Succinate + NADH + H+ (R00713, EC 1.2.1.16). Catalysed by succinate-semialdehyde dehydrogenase / glutarate-semialdehyde dehydrogenase: MROS_0734.
Succinate semialdehyde <=> Succinate. Succinate semialdehyde + NADP+ + H2O <=> Succinate + NADPH + H+ (R00714, EC 1.2.1.16, 1.2.1.79). Catalysed by succinate-semialdehyde dehydrogenase / glutarate-semialdehyde dehydrogenase: MROS_0734.
(S)-3-Hydroxybutanoyl-CoA <=> Acetoacetyl-CoA. (S)-3-Hydroxybutanoyl-CoA + NADP+ <=> Acetoacetyl-CoA + NADPH + H+ (R01976, EC 1.1.1.157). Catalysed by 3-hydroxybutyryl-CoA dehydrogenase: MROS_1925, MROS_2536.
L-Glutamate <=> L-Glutamine. 2 L-Glutamate + NADP+ <=> L-Glutamine + 2-Oxoglutarate + NADPH + H+ (R00114, EC 1.4.1.13). Catalysed by glutamate synthase (NADPH) large chain: MROS_0712; glutamate synthase (NADPH) small chain: MROS_0711.
L-Glutamate <=> 2-Oxoglutarate. L-Glutamate + NAD+ + H2O <=> 2-Oxoglutarate + Ammonia + NADH + H+ (R00243, EC 1.4.1.2). Catalysed by glutamate dehydrogenase: MROS_2800.
2-Oxoglutarate <=> Succinyl-CoA. 2-Oxoglutarate + CoA + NAD+ <=> Succinyl-CoA + CO2 + NADH + H+ (R08549, EC 1.2.1.105). Catalysed by dihydrolipoyl dehydrogenase: MROS_0857.
4-Aminobutanoate <=> Succinate semialdehyde. 4-Aminobutanoate + 2-Oxoglutarate <=> Succinate semialdehyde + L-Glutamate (R01648, EC 2.6.1.19). Catalysed by 4-aminobutyrate aminotransferase / (S)-3-amino-2-methylpropionate transaminase / 5-aminovalerate transaminase: MROS_1264.
L-Glutamate <=> L-Glutamyl-tRNA(Glu). tRNA(Glu) + L-Glutamate + ATP <=> L-Glutamyl-tRNA(Glu) + Diphosphate + AMP (R05578, EC 6.1.1.17). Catalysed by glutamyl-tRNA synthetase: MROS_2271.
L-Glutamyl-tRNA(Glu) <=> (S)-4-Amino-5-oxopentanoate. L-Glutamyl-tRNA(Glu) + NADPH + H+ <=> (S)-4-Amino-5-oxopentanoate + tRNA(Glu) + NADP+ (R04109, EC 1.2.1.70). Catalysed by glutamyl-tRNA reductase: MROS_0612.
(S)-4-Amino-5-oxopentanoate <=> 5-Aminolevulinate. 5-Aminolevulinate <=> (S)-4-Amino-5-oxopentanoate (R02272, EC 5.4.3.8). Catalysed by glutamate-1-semialdehyde 2,1-aminomutase: MROS_0615, MROS_1486.
5-Aminolevulinate <=> Porphobilinogen. 2 5-Aminolevulinate <=> Porphobilinogen + 2 H2O (R00036, EC 4.2.1.24). Catalysed by porphobilinogen synthase: MROS_0604.
Porphobilinogen <=> Hydroxymethylbilane. 4 Porphobilinogen + H2O <=> Hydroxymethylbilane + 4 Ammonia (R00084, EC 2.5.1.61). Catalysed by hydroxymethylbilane synthase: MROS_0611.
Hydroxymethylbilane <=> Uroporphyrinogen III. Hydroxymethylbilane <=> Uroporphyrinogen III + H2O (R03165, EC 4.2.1.75). Catalysed by uroporphyrinogen-III synthase: MROS_0610.
Uroporphyrinogen III <=> Precorrin 2. 2 S-Adenosyl-L-methionine + Uroporphyrinogen III <=> 2 S-Adenosyl-L-homocysteine + Precorrin 2 (R03194, EC 2.1.1.107). Catalysed by uroporphyrin-III C-methyltransferase / precorrin-2 dehydrogenase / sirohydrochlorin ferrochelatase: MROS_0865.
Precorrin 2 <=> Sirohydrochlorin. Precorrin 2 + NAD+ <=> Sirohydrochlorin + NADH + H+ (R03947, EC 1.3.1.76). Catalysed by uroporphyrin-III C-methyltransferase / precorrin-2 dehydrogenase / sirohydrochlorin ferrochelatase: MROS_0865.
Isocitrate <=> 2-Oxoglutarate. Isocitrate + NAD+ <=> 2-Oxoglutarate + CO2 + NADH + H+ (R00709, EC 1.1.1.41). Catalysed by isocitrate dehydrogenase (NAD+): MROS_2223.
3-Phospho-D-glycerate <=> 3-Phosphonooxypyruvate. 3-Phospho-D-glycerate + NAD+ <=> 3-Phosphonooxypyruvate + NADH + H+ (R01513, EC 1.1.1.95). Catalysed by D-3-phosphoglycerate dehydrogenase / 2-oxoglutarate reductase: MROS_0263, MROS_1418.
Glycerone phosphate <=> Methylglyoxal. Glycerone phosphate <=> Methylglyoxal + Orthophosphate (R01016, EC 4.2.3.3). Catalysed by methylglyoxal synthase: MROS_1348.
D-Fructose 6-phosphate <=> D-Fructose 1,6-bisphosphate. Diphosphate + D-Fructose 6-phosphate <=> Orthophosphate + D-Fructose 1,6-bisphosphate (R00764, EC 2.7.1.90). Catalysed by ATP-dependent phosphofructokinase / diphosphate-dependent phosphofructokinase: MROS_1432, MROS_2233.
D-Ribose 5-phosphate <=> 5-Phospho-alpha-D-ribose 1-diphosphate. ATP + D-Ribose 5-phosphate <=> AMP + 5-Phospho-alpha-D-ribose 1-diphosphate (R01049, EC 2.7.6.1). Catalysed by ribose-phosphate pyrophosphokinase: MROS_1869.
Glutaconyl-1-CoA <=> Crotonoyl-CoA. Glutaconyl-1-CoA <=> Crotonoyl-CoA + CO2 (R03028, EC 1.3.8.6, 7.2.4.5). Catalysed by carboxybiotin decarboxylase: MROS_0647; glutaconyl-CoA/methylmalonyl-CoA decarboxylase subunit gamma: MROS_0646.
L-Serine <=> O-Acetyl-L-serine. L-Serine + Acetyl-CoA <=> O-Acetyl-L-serine + CoA (R00586, EC 2.3.1.30). Catalysed by serine O-acetyltransferase: MROS_1343.
Hydrogen sulfide + O-Acetyl-L-serine <=> Acetate + L-Cysteine. O-Acetyl-L-serine + Hydrogen sulfide <=> L-Cysteine + Acetate (R00897, EC 2.5.1.47). Catalysed by cysteine synthase: MROS_0869, MROS_1342.
L-Serine <=> 5,10-Methylenetetrahydromethanopterin. L-Serine + 5,6,7,8-Tetrahydromethanopterin <=> 5,10-Methylenetetrahydromethanopterin + Glycine + H2O (R09099, EC 2.1.2.1). Catalysed by glycine hydroxymethyltransferase: MROS_0048.
2-Phospho-D-glycerate <=> 3-Phospho-D-glycerate (R01518, EC 5.4.2.11). Catalysed by 2,3-bisphosphoglycerate-dependent phosphoglycerate mutase: MROS_0684.
alpha-D-Glucose 6-phosphate <=> beta-D-Fructose 6-phosphate (R02740, EC 5.3.1.9). Catalysed by glucose/mannose-6-phosphate isomerase: MROS_2578.
2-Dehydro-3-deoxy-D-gluconate <=> (4S)-4,6-Dihydroxy-2,5-dioxohexanoate. 2-Dehydro-3-deoxy-D-gluconate + NAD+ <=> (4S)-4,6-Dihydroxy-2,5-dioxohexanoate + NADH + H+ (R01542, EC 1.1.1.127). Catalysed by 2-dehydro-3-deoxy-D-gluconate 5-dehydrogenase: MROS_2336.
D-Tagaturonate <=> D-Fructuronate (R11624, EC 5.1.2.7). Catalysed by tagaturonate epimerase: MROS_2328.
Ammonia <=> L-Glutamine. ATP + L-Glutamate + Ammonia <=> ADP + Orthophosphate + L-Glutamine (R00253, EC 6.3.1.2). Catalysed by glutamine synthetase: MROS_1404.
3'-Phosphoadenylyl sulfate <=> Adenylyl sulfate. 3'-Phosphoadenylyl sulfate + H2O <=> Adenylyl sulfate + Orthophosphate (R00508, EC 3.1.3.7). Catalysed by bifunctional oligoribonuclease and PAP phosphatase NrnA: MROS_1979.
Hydrogen sulfide <=> Polysulfide. n Hydrogen sulfide + n Quinone <=> Polysulfide + n Hydroquinone (R10152, EC 1.8.5.4). Catalysed by sulfide:quinone oxidoreductase: MROS_1025.
Thiosulfate <=> Sulfite. Thiosulfate + Cyanide ion <=> Sulfite + Thiocyanate (R01931, EC 2.8.1.1). Catalysed by thiosulfate/3-mercaptopyruvate sulfurtransferase: MROS_2787.
Thiosulfate <=> Hydrogen sulfide. Thiosulfate + Menaquinol <=> Sulfite + Hydrogen sulfide + Menaquinone (R10149, EC 1.8.5.5). Catalysed by thiosulfate reductase / polysulfide reductase chain A: MROS_1774.
Carbamoyl phosphate <=> Ammonia + CO2. ATP + Ammonia + HCO3- <=> ADP + Carbamoyl phosphate + H2O (R00150, EC 2.7.2.2). Catalysed by carbamate kinase: MROS_0151.
UDP-glucose <=> UDP-glucuronate. UDP-glucose + H2O + 2 NAD+ <=> UDP-glucuronate + 2 NADH + 2 H+ (R00286, EC 1.1.1.22). Catalysed by UDPglucose 6-dehydrogenase: MROS_0366.
(R)-Lactate <=> Pyruvate. (R)-Lactate + NAD+ <=> Pyruvate + NADH + H+ (R00704, EC 1.1.1.28). Catalysed by D-lactate dehydrogenase: MROS_1554.
D-Fructose 1-phosphate <=> Glycerone phosphate. D-Fructose 1-phosphate <=> Glycerone phosphate + D-Glyceraldehyde (R02568, EC 4.1.2.13). Catalysed by fructose-bisphosphate aldolase, class II: MROS_0675.
D-Glucose 1-phosphate <=> alpha-D-Glucose. D-Glucose 1-phosphate + H2O <=> alpha-D-Glucose + Orthophosphate (R00947, EC 3.1.3.10). Catalysed by glucose-1-phosphatase: MROS_1273.
alpha-D-Glucose <=> beta-D-Glucose (R01602, EC 5.1.3.3). Catalysed by aldose 1-epimerase: MROS_0032, MROS_0959, MROS_2843.
D-Glucono-1,5-lactone <=> D-Gluconic acid. D-Glucono-1,5-lactone + H2O <=> D-Gluconic acid (R01519, EC 3.1.1.17). Catalysed by gluconolactonase: MROS_2083.
beta-D-Glucose <=> beta-D-Glucose 6-phosphate. ATP + beta-D-Glucose <=> ADP + beta-D-Glucose 6-phosphate (R01600, EC 2.7.1.2). Catalysed by glucokinase: MROS_0755, MROS_1584, MROS_1915.
alpha-D-Glucose <=> alpha-D-Glucose 6-phosphate. ATP + alpha-D-Glucose <=> ADP + alpha-D-Glucose 6-phosphate (R01786, EC 2.7.1.2). Catalysed by glucokinase: MROS_0755, MROS_1584, MROS_1915.
Butanal <=> Butanoyl-CoA. Butanal + CoA + NAD+ <=> Butanoyl-CoA + NADH + H+ (R01172, EC 1.2.1.10). Catalysed by acetaldehyde dehydrogenase (acetylating): MROS_0357.
Benzoyl phosphate <=> Benzoate. Benzoyl phosphate + H2O <=> Benzoate + Orthophosphate (R01421, EC 3.6.1.7). Catalysed by acylphosphatase: MROS_1762.
D-Glucuronate <=> D-Fructuronate (R01482, EC 5.3.1.12). Catalysed by glucuronate isomerase: MROS_2327.
L-Homoserine <=> O-Phospho-L-homoserine. ATP + L-Homoserine <=> ADP + O-Phospho-L-homoserine (R01771, EC 2.7.1.39). Catalysed by homoserine kinase: MROS_1134.
O-Phospho-L-homoserine <=> L-Threonine. O-Phospho-L-homoserine + H2O <=> L-Threonine + Orthophosphate (R01466, EC 4.2.3.1). Catalysed by threonine synthase: MROS_1135.
L-Threonine <=> Glycine. L-Threonine <=> Glycine + Acetaldehyde (R00751, EC 4.1.2.48). Catalysed by threonine aldolase: MROS_1766.
L-Homoserine <=> L-Aspartate 4-semialdehyde. L-Homoserine + NAD+ <=> L-Aspartate 4-semialdehyde + NADH + H+ (R01773, EC 1.1.1.3). Catalysed by homoserine dehydrogenase: MROS_0241; bifunctional aspartokinase / homoserine dehydrogenase 1: MROS_1524.
L-Homoserine <=> L-Aspartate 4-semialdehyde. L-Homoserine + NADP+ <=> L-Aspartate 4-semialdehyde + NADPH + H+ (R01775, EC 1.1.1.3). Catalysed by homoserine dehydrogenase: MROS_0241; bifunctional aspartokinase / homoserine dehydrogenase 1: MROS_1524.
L-Homoserine <=> O-Succinyl-L-homoserine. Succinyl-CoA + L-Homoserine <=> CoA + O-Succinyl-L-homoserine (R01777, EC 2.3.1.46). Catalysed by homoserine O-acetyltransferase/O-succinyltransferase: MROS_1526.
Pectin <=> Pectate. Pectin + n H2O <=> n Methanol + Pectate (R02362, EC 3.1.1.11). Catalysed by pectinesterase: MROS_2353.
Pectate <=> 4-(4-Deoxy-alpha-D-gluc-4-enuronosyl)-D-galacturonate. Pectate <=> 4-(4-Deoxy-alpha-D-gluc-4-enuronosyl)-D-galacturonate + Pectate (R02361, EC 4.2.2.2). Catalysed by pectate lyase: MROS_0560.
L-Rhamnose <=> L-Rhamnulose (R02437, EC 5.3.1.14). Catalysed by L-rhamnose isomerase: MROS_0074.
L-Rhamnulose <=> L-Rhamnulose 1-phosphate. ATP + L-Rhamnulose <=> ADP + L-Rhamnulose 1-phosphate (R03014, EC 2.7.1.5). Catalysed by rhamnulokinase: MROS_0090.
epsilon-Caprolactone <=> 6-Hydroxyhexanoic acid. epsilon-Caprolactone + H2O <=> 6-Hydroxyhexanoic acid (R03751, EC 3.1.1.17). Catalysed by gluconolactonase: MROS_2083.
LL-2,6-Diaminoheptanedioate <=> meso-2,6-Diaminoheptanedioate (R02735, EC 5.1.1.7). Catalysed by diaminopimelate epimerase: MROS_2285.
L-Fucose <=> L-Fuculose (R03163, EC 5.3.1.25, 5.3.1.3). Catalysed by L-fucose/D-arabinose isomerase: MROS_1587.
L-Fuculose 1-phosphate <=> (S)-Lactaldehyde + Glycerone phosphate. L-Fuculose 1-phosphate <=> Glycerone phosphate + (S)-Lactaldehyde (R02262, EC 4.1.2.17). Catalysed by L-fuculose-phosphate aldolase: MROS_0095.
D-Fructose <=> D-Fructose 1-phosphate. Protein N(pi)-phospho-L-histidine + D-Fructose <=> Protein histidine + D-Fructose 1-phosphate (R03232, EC 2.7.1.202). Catalysed by fructose PTS system EIIA component: MROS_0370.
2-Carboxy-2,5-dihydro-5-oxofuran-2-acetate <=> 2-Oxo-2,3-dihydrofuran-5-acetate. 2-Carboxy-2,5-dihydro-5-oxofuran-2-acetate <=> 2-Oxo-2,3-dihydrofuran-5-acetate + CO2 (R03470, EC 4.1.1.44). Catalysed by 4-carboxymuconolactone decarboxylase: MROS_1077.
D-Allose 6-phosphate <=> D-Allulose 6-phosphate (R09030, EC 5.3.1.6). Catalysed by ribose 5-phosphate isomerase B: MROS_0016.
O-Phospho-L-serine <=> 3-Phosphonooxypyruvate. O-Phospho-L-serine + 2-Oxoglutarate <=> 3-Phosphonooxypyruvate + L-Glutamate (R04173, EC 2.6.1.52). Catalysed by phosphoserine aminotransferase: MROS_0721.
D-Mannonate <=> 2-Dehydro-3-deoxy-D-gluconate. D-Mannonate <=> 2-Dehydro-3-deoxy-D-gluconate + H2O (R05606, EC 4.2.1.8). Catalysed by mannonate dehydratase: MROS_2845.

[Other genes on the map]
MROS_2335: 4-deoxy-L-threo-5-hexosulose-uronate ketol-isomerase [K01815; EC 5.3.1.17]
MROS_1367: pectin degradation protein [K26933; EC 4.2.99.25]
MROS_1495: putative pectin degradation protein [K26933; EC 4.2.99.25]

[Modules complete in this genome]
Pentose phosphate pathway (Pentose phosphate cycle) (M00004)
Pentose phosphate pathway, oxidative phase, glucose-6P => ribulose-5P (M00006)
Pentose phosphate pathway, non-oxidative phase, fructose-6P => ribose-5P (M00007)
Phosphate acetyltransferase-acetate kinase pathway, acetyl-CoA => acetate (M00579)
CAM (Crassulacean acid metabolism), dark (M00168)
CAM (Crassulacean acid metabolism), light (M00169)

[Related pathways]
Glycolysis / Gluconeogenesis; Citrate cycle (TCA cycle); Pentose phosphate pathway; Fructose and mannose metabolism; Ascorbate and aldarate metabolism; Purine metabolism; Glycine, serine and threonine metabolism; Lysine biosynthesis; Lysine degradation; Tyrosine metabolism; Phenylalanine metabolism; Benzoate degradation; Inositol phosphate metabolism; Pyruvate metabolism; Glyoxylate and dicarboxylate metabolism; Methane metabolism; Carbon fixation by Calvin cycle; Other carbon fixation pathways; Vitamin B6 metabolism; Nicotinate and nicotinamide metabolism; Nitrogen metabolism; Sulfur metabolism
